. (ModelSEED/MicrobiomeNotebooks): Valine, leucine and isoleucine degradation
Organism: Alistipes senegalensis JC50
5 reactions and 5 genes.
The model file names no subsystems; reactions are grouped by the subsystem or pathway that their identifiers have in BiGG, VMH, KEGG or MetaCyc, so a group may be only a fragment of its pathway.

1. L-Isoleucine:2-oxoglutarate aminotransferase, EC 2.6.1.42
   2-Oxoglutarate + L-Isoleucine ⇌ L-Glutamate + 3MOP  (cytosol)
   Genes: DBJPFP_06870 or DBJPFP_09950

2. L-Valine:2-oxoglutarate aminotransferase, EC 2.6.1.42, 2.6.1.6
   2-Oxoglutarate + L-Valine ⇌ L-Glutamate + 3-Methyl-2-oxobutanoate  (cytosol)
   Genes: DBJPFP_06870 or DBJPFP_09950

3. L-Leucine:2-oxoglutarate aminotransferase, EC 2.6.1.42, 2.6.1.6, 2.6.1.67
   2-Oxoglutarate + L-Leucine ⇌ L-Glutamate + 4MOP  (cytosol)
   Genes: DBJPFP_06870 or DBJPFP_09950

4. (R)-Methylmalonyl-CoA CoA-carbonylmutase, EC 5.4.99.2
   Succinyl-CoA → L-methylmalonyl-CoA  (cytosol)
   Genes: DBJPFP_02270 and DBJPFP_02270 and DBJPFP_02265

5. Methylmalonyl-CoA epimerase, EC 5.1.99.1
   L-methylmalonyl-CoA ⇌ D-methylmalonyl-CoA  (cytosol)
   Genes: DBJPFP_14000

Genes: DBJPFP_06870, DBJPFP_09950, DBJPFP_14000, DBJPFP_02270, DBJPFP_02265